AGORA2 Escherichia coli O157 H7 str EC4009: Nitrogen metabolism
Organism: Escherichia coli O157 H7 str EC4009
6 reactions and 3 genes.

1. carbamate hydro-lyase (CBMTHL), EC 4.2.1.104
   Cyanate + Water -> Carbamate  (cytosol)
   Genes: EC4009_RS0110180

2. carbamate hydro-lyase (CBMTHL2), EC 4.2.1.104
   Carbamate + 2 proton <-> Carbon dioxide + Ammonium  (cytosol)
   Genes: EC4009_RS0110180

3. Cyanate C-N-lyase (CYNTCNL)
   Cyanate + proton + Bicarbonate <-> Carbamate + Carbon dioxide  (cytosol)
   Genes: EC4009_RS0110180

4. nitric oxide dioxygenase (NODOx), EC 1.14.12.17
   Nicotinamide adenine dinucleotide - reduced + 2 Nitric oxide + 2 O2 -> proton + Nicotinamide adenine dinucleotide + 2 Nitrate  (cytosol)
   Genes: 702430.3.4809_88.peg

5. nitric oxide dioxygenase (NODOy), EC 1.14.12.17
   Nicotinamide adenine dinucleotide phosphate - reduced + 2 Nitric oxide + 2 O2 -> proton + Nicotinamide adenine dinucleotide phosphate + 2 Nitrate  (cytosol)
   Genes: 702430.3.4809_88.peg

6. Ureidoglycolate hydrolase (UGLYCH), EC 3.5.3.19
   Water + 2 proton + (-)-Ureidoglycolate -> Carbon dioxide + glyoxylate + 2 Ammonium  (cytosol)
   Genes: EC4009_RS0114655

Genes: EC4009_RS0110180, 702430.3.4809_88.peg, EC4009_RS0114655